1-Acyl-sn-glycero-3-phosphoglycerol (N-C14:1) metabolism (SMP0702739)

Organism: Halanaerobium hydrogeniformans
Category: Metabolite Pathway / Metabolic
Propagated by homology from SMP0653498

Summary
The metabolism of 1-Acyl-sn-glycero-3-phosphoethanolamine compounds represents a tightly coordinated sequence of biosynthetic and degradative processes that connect lipid metabolism with central carbon pathways such as glycolysis. The pathway typically begins with the formation of glycerol 3-phosphate, generated through the NADPH-dependent reduction of dihydroxyacetone phosphate (DHAP) by glycerol-3-phosphate dehydrogenase, linking the lipid pathway to glycolytic intermediates. This glycerol 3-phosphate then serves as a foundational scaffold for phospholipid biosynthesis. In the first acylation step, glycerol-3-phosphate acyltransferase transfers an acyl group from a corresponding acyl-CoA (such as lauroyl-, myristoyl-, or palmitoyl-CoA) to the sn-1 position, producing a lysophosphatidic acid (LysoPA) species. A second acyl chain, typically unsaturated, is added at the sn-2 position by 1-acylglycerol-3-phosphate O-acyltransferase, forming a fully acylated phosphatidic acid (PA). This PA is then activated by CDP-diglyceride synthetase using cytidine triphosphate (CTP) to yield CDP-diacylglycerol (CDP-DG), a key intermediate in the biosynthesis of phospholipids. Through the action of phosphatidylserine synthase, L-serine is incorporated to form phosphatidylserine (PS), which is subsequently decarboxylated by phosphatidylserine decarboxylase to produce phosphatidylethanolamine (PE). This PE can then undergo N-acylation of its ethanolamine headgroup, catalyzed by phospholipase A1, which transfers an additional acyl group (often saturated) from an acyl-CoA to form 1-Acyl-sn-glycero-3-phosphoethanolamine (N-acyl-PE). At this point, the N-acyl-PE molecule may function as a membrane-associated signaling or structural lipid. However, it can also be routed back into central metabolism. Glycerophosphoryl diester phosphodiesterase hydrolyzes the compound to yield 1-acyl-sn-glycerol 3-phosphate, ethanolamine, and a proton. The liberated ethanolamine is further catabolized by ethanolamine ammonia-lyase, which converts it into acetaldehyde and ammonia. Acetaldehyde is then oxidized by acetaldehyde dehydrogenase in the presence of NAD⁺ and Coenzyme A to form acetyl-CoA, a core metabolic intermediate that feeds directly into the TCA cycle or glycolysis via the acetyl-CoA.